One carbon pool by folate in Bacteroidales bacterium M1 (metagenomic species pangenome msp_1475)
Subsystem of Gut microbiome atlas model msp_1475, a genome-scale metabolic model of Bacteroidales bacterium M1 (metagenomic species pangenome msp_1475). It holds 11 reactions.
The model file names no subsystems; reactions are grouped by the subsystem or pathway that their identifiers have in BiGG, VMH, KEGG or MetaCyc, so a group may be only a fragment of its pathway.

1. 5,10-methylenetetrahydrofolate:NADP+ oxidoreductase, EC 1.5.1.5
   NADP + 5-10-Methylenetetrahydrofolate ⇌ NADPH + 5-10-Methenyltetrahydrofolate  (cytosol)

2. 5,10-Methenyltetrahydrofolate 5-hydrolase(decyclizing), EC 3.5.4.9, 6.3.4.3
   H2O + 5-10-Methenyltetrahydrofolate ⇌ H+ + 10-Formyltetrahydrofolate  (cytosol)

3. 10-Formyltetrahydrofolate:L-methionyl-tRNA N-formyltransferase, EC 2.1.2.9
   10-Formyltetrahydrofolate + L-Methionyl-tRNA → H+ + Tetrahydrofolate + N-Formylmethionyl-tRNA  (cytosol)

4. 5,6,7,8-Tetrahydrofolate:NAD+ oxidoreductase, EC 1.5.1.3
   2 NAD + Tetrahydrofolate ⇌ 2 NADH + 2 H+ + Folate  (cytosol)

5. S-Aminomethyldihydrolipoylprotein:(6S)-tetrahydrofolate, EC 2.1.2.10
   H2O + 5-10-Methenyltetrahydrofolate ⇌ H+ + 5-Formyltetrahydrofolate  (cytosol)

6. 5-Formyltetrahydrofolate cyclo-ligase (ADP-forming), EC 6.3.3.2
   ATP + 5-Formyltetrahydrofolate → ADP + Phosphate + 5-10-Methenyltetrahydrofolate  (cytosol)

7. rxn03005, EC 2.1.2.2
   H2O + 5-10-Methenyltetrahydrofolate + GAR → 2 H+ + Tetrahydrofolate + N-Formyl-GAR  (cytosol)

8. 5-Formyltetrahydrofolate:L-glutamate N-formiminotransferase, EC 2.1.2.5
   L-Glutamate + 5-Formyltetrahydrofolate → H+ + Tetrahydrofolate + N-Formyl-L-glutamate  (cytosol)

9. 5-methyltetrahydrofolate:NADP+ oxidoreductase, EC 1.5.1.20, 1.7.99.5
   NADPH + H+ + 5-10-Methylenetetrahydrofolate → NADP + 5-Methyltetrahydrofolate  (cytosol)

10. 5-Formiminotetrahydrofolate ammonia-lyase (cyclizing), EC 4.3.1.4
   2 H+ + 5-Formiminotetrahydrofolate → NH3 + 5-10-Methenyltetrahydrofolate  (cytosol)

11. 5-methyltetrahydrofolate:NAD+ oxidoreductase, EC 1.5.1.20
   NADH + H+ + 5-10-Methylenetetrahydrofolate → NAD + 5-Methyltetrahydrofolate  (cytosol)